One subsystem of Pseudomonas_aeruginosa_PA7_SEED_model (liaochen1988/Source_code_for_Pseudomonas_Metabolomics_Paper), a genome-scale metabolic model of Pseudomonas paraeruginosa PA7: 13 reactions and 13 genes.
The model file names no subsystems; reactions are grouped by the subsystem or pathway that their identifiers have in BiGG, VMH, KEGG or MetaCyc, so a group may be only a fragment of its pathway.

1. L-3-Aminobutyryl-CoA ammonia-lyase, EC 4.3.1.14
   L-3-Aminobutyryl-CoA <-> NH3 + H+ + Crotonyl-CoA  (cytosol_0)
   Genes: fig|287.6657.peg.1743

2. Butanoyl-CoA:(acceptor) 2,3-oxidoreductase, EC 1.3.1.44, 1.3.8.1
   NADH + H+ + Crotonyl-CoA -> NAD + Butyryl-CoA  (cytosol_0)
   Genes: fig|287.6657.peg.2638 or fig|287.6657.peg.2881

3. 6-Amino-2-oxohexanoate cyclation
   2-Oxo-6-aminocaproate -> H2O + H+ + delta1-Piperideine-2-carboxylate  (cytosol_0)
   Genes: unknown gene

4. L-Pipecolate:oxygen 1,6-oxidoreductase, EC 1.5.3.7
   O2 + L-Pipecolate -> H2O2 + H+ + delta1-Piperideine-6-L-carboxylate  (cytosol_0)
   Genes: fig|287.6657.peg.4299

5. rxn06515, EC 2.1.1.43, 2.1.1.59, 2.1.1.60
   S-Adenosyl-L-methionine + Protein lysine <-> S-Adenosyl-homocysteine + H+ + Protein N6-methyl-L-lysine  (cytosol_0)
   Genes: fig|287.6657.peg.1923

6. S-Adenosyl-L-methionine:cytochrome-c-L-lysine N6-methyltransferase, EC 2.1.1.43, 2.1.1.59, 2.1.1.60
   S-Adenosyl-L-methionine + Protein N6,N6-dimethyl-L-lysine <-> S-Adenosyl-homocysteine + Protein N6,N6,N6-trimethyl-L-lysine  (cytosol_0)
   Genes: fig|287.6657.peg.1923

7. S-Adenosyl-L-methionine:cytochrome-c-L-lysine N6-methyltransferase, EC 2.1.1.43, 2.1.1.59, 2.1.1.60
   S-Adenosyl-L-methionine + Protein N6-methyl-L-lysine <-> S-Adenosyl-homocysteine + H+ + Protein N6,N6-dimethyl-L-lysine  (cytosol_0)
   Genes: fig|287.6657.peg.1923

8. N2 D 1 carboxylethyl L lysine NADP oxidoreductase L lysine forming, EC 1.5.1.16
   H2O + NADP + Lysopine <-> NADPH + Pyruvate + L-Lysine + H+  (cytosol_0)
   Genes: fig|287.6657.peg.496

9. L lysine carboxy lyase cadaverine forming, EC 4.1.1.18
   L-Lysine + H+ -> CO2 + Cadaverine  (cytosol_0)
   Genes: fig|287.6657.peg.3430

10. L-Lysine:oxygen 2-oxidoreductase (decarboxylating), EC 1.13.12.2
   O2 + L-Lysine -> H2O + CO2 + 5-Aminopentanamide  (cytosol_0)
   Genes: fig|287.6657.peg.3144

11. 5-Aminopentanamide amidohydrolase, EC 3.5.1.30
   H2O + 5-Aminopentanamide -> NH3 + 5-Aminopentanoate  (cytosol_0)
   Genes: fig|287.6657.peg.1517 or fig|287.6657.peg.1517

12. lysine racemase, EC 5.1.1.5, 5.1.1.9
   L-Lysine <-> D-Lysine  (cytosol_0)
   Genes: fig|287.6657.peg.3515 or fig|287.6657.peg.5835 or fig|287.6657.peg.2105

13. D-2,6-Diaminohexanoic acid 5,6-aminomutase, EC 5.4.3.4
   D-Lysine <-> 2,5-Diaminohexanoate  (cytosol_0)
   Genes: fig|287.6657.peg.1109

Genes: fig|287.6657.peg.3430, fig|287.6657.peg.1743, fig|287.6657.peg.4299, fig|287.6657.peg.2638, fig|287.6657.peg.2881, fig|287.6657.peg.3144, fig|287.6657.peg.1923, fig|287.6657.peg.1517, fig|287.6657.peg.1109, fig|287.6657.peg.3515, fig|287.6657.peg.5835, fig|287.6657.peg.2105, fig|287.6657.peg.496

Subsystem: Lysine degradation